Model Exported from COBRA Toolbox (emilpaulitz/PCM): Lightreactions
Organism: an organism or community that the file does not name
31 reactions and 60 genes.

- Adenosine 5-diphosphate [chloroplast] + Orthophosphate [chloroplast] + 4 H+, proton [thylakoidLumen] => H2O, water [chloroplast] + Adenosine 5-triphosphate [chloroplast] + 3 H+, proton [chloroplast]. ATPase_h (EC 3.6.3.14), no gene assigned.
- H2O, water [chloroplast] + Adenosine 5-triphosphate [chloroplast] + 3 H+, proton [chloroplast] => Adenosine 5-diphosphate [chloroplast] + Orthophosphate [chloroplast] + 4 H+, proton [thylakoidLumen]. ATPase (reversible) (EC 3.6.3.14), no gene assigned.
- 2 H2O, water [chloroplast] + 4 H+, proton [chloroplast] + 4 Photon [chloroplast] + 2 Plastoquinone-9 [chloroplast] => O2, oxygen [chloroplast] + 4 H+, proton [thylakoidLumen] + 2 Plastoquinol-9 [chloroplast]. photosystem II (EC 1.10.3.9), encoded by AtCg00020 and AtCg00070 and AtCg00080 and AtCg00220 and AtCg00270 and AtCg00280 and AtCg00300 and AtCg00550 and AtCg00560 and AtCg00570 and AtCg00580 and AtCg00680 and AtCg00690 and AtCg00700 and AtCg00710 and ATAre_6_1G15470 and ATAre_6_1G42300 and ATAre_6_1G59830 and ATAre_6_1G70500 and ATAre_6_2G13960 and ATAre_6_2G29400 and ATAre_6_3G30170 and ATAre_6_3G46040 and ATAre_6_4G14110.
- 2 H+, proton [chloroplast] + 2 Oxidized plastocyanin [chloroplast] + Plastoquinol-9 [chloroplast] => 4 H+, proton [thylakoidLumen] + 2 Reduced plastocyanin [chloroplast] + Plastoquinone-9 [chloroplast]. Plastoquinol:oxidized-plastocyanin oxidoreductase (EC 7.1.1.6), encoded by ATAre_6_4G13500.
- Oxidized ferredoxin + Photon + Reduced plastocyanin => Reduced ferredoxin + Oxidized plastocyanin in the chloroplast. photosystem I (EC 1.97.1.12), encoded by AtCg00340 and AtCg00350 and AtCg00510 and AtCg00630 and AtCg01060 and ATAre_6_1G12050 and ATAre_6_1G17160 and ATAre_6_1G36940 and ATAre_6_1G37840 and ATAre_6_1G47150 and ATAre_6_1G49680 and ATAre_6_2G20010 and ATAre_6_2G45470 and ATAre_6_4G19850 and ATAre_6_5G62000.
- 6 H+, proton [chloroplast] + 2 Reduced ferredoxin [chloroplast] + Plastoquinone-9 [chloroplast] => 4 H+, proton [thylakoidLumen] + 2 Oxidized ferredoxin [chloroplast] + Plastoquinol-9 [chloroplast]. ferredoxin---quinone oxidoreductase (H+-translocating); NDH-1L complex; 7.1.1.10 (EC 7.1.1.-), encoded by ATAre_6_1G22860.
- Oxidized ferredoxin + Photon + Reduced plastocyanin => Reduced ferredoxin + Oxidized plastocyanin in the chloroplast. photosystem I (EC 1.97.1.12), encoded by AtCg00340 and AtCg00350 and AtCg00510 and AtCg00630 and AtCg01060 and ATAre_6_1G12050 and ATAre_6_1G17160 and ATAre_6_1G36940 and ATAre_6_1G37840 and ATAre_6_1G49680 and ATAre_6_2G20010 and ATAre_6_2G45470 and ATAre_6_3G25220 and ATAre_6_4G19850 and ATAre_6_5G62000.
- 6 H+, proton [chloroplast] + 2 Reduced ferredoxin [chloroplast] + Plastoquinone-9 [chloroplast] => 4 H+, proton [thylakoidLumen] + 2 Oxidized ferredoxin [chloroplast] + Plastoquinol-9 [chloroplast]. ferredoxin---quinone oxidoreductase (H+-translocating); NDH-1L complex; 7.1.1.10 (EC 7.1.1.-), encoded by ATAre_6_4G46710.
- Oxidized ferredoxin + Photon + Reduced plastocyanin => Reduced ferredoxin + Oxidized plastocyanin in the chloroplast. photosystem I (EC 1.97.1.12), encoded by AtCg00340 and AtCg00350 and AtCg00510 and AtCg00630 and AtCg01060 and ATAre_6_1G12050 and ATAre_6_1G17160 and ATAre_6_1G36940 and ATAre_6_1G37840 and ATAre_6_1G47150 and ATAre_6_1G49680 and ATAre_6_2G45470 and ATAre_6_4G19850 and ATAre_6_4G35910 and ATAre_6_5G62000.
- 6 H+, proton [chloroplast] + 2 Reduced ferredoxin [chloroplast] + Plastoquinone-9 [chloroplast] => 4 H+, proton [thylakoidLumen] + 2 Oxidized ferredoxin [chloroplast] + Plastoquinol-9 [chloroplast]. ferredoxin---quinone oxidoreductase (H+-translocating); NDH-1L complex; 7.1.1.10 (EC 7.1.1.-), encoded by ATAre_6_5G20940.
- Oxidized ferredoxin + Photon + Reduced plastocyanin => Reduced ferredoxin + Oxidized plastocyanin in the chloroplast. photosystem I (EC 1.97.1.12), encoded by AtCg00340 and AtCg00350 and AtCg00510 and AtCg00630 and AtCg01060 and ATAre_6_1G17160 and ATAre_6_1G36940 and ATAre_6_1G37840 and ATAre_6_1G47150 and ATAre_6_1G49680 and ATAre_6_2G20010 and ATAre_6_2G45470 and ATAre_6_4G12980 and ATAre_6_4G19850 and ATAre_6_5G62000.
- 6 H+, proton [chloroplast] + 2 Reduced ferredoxin [chloroplast] + Plastoquinone-9 [chloroplast] => 4 H+, proton [thylakoidLumen] + 2 Oxidized ferredoxin [chloroplast] + Plastoquinol-9 [chloroplast]. ferredoxin---quinone oxidoreductase (H+-translocating); NDH-1L complex; 7.1.1.10 (EC 7.1.1.-), encoded by ATAre_6_5G42530.
- Oxidized ferredoxin + Photon + Reduced plastocyanin => Reduced ferredoxin + Oxidized plastocyanin in the chloroplast. photosystem I (EC 1.97.1.12), encoded by AtCg00340 and AtCg00350 and AtCg00510 and AtCg00630 and AtCg01060 and ATAre_6_1G12050 and ATAre_6_1G17160 and ATAre_6_1G36940 and ATAre_6_1G37840 and ATAre_6_1G49680 and ATAre_6_2G45470 and ATAre_6_3G25220 and ATAre_6_4G19850 and ATAre_6_4G35910 and ATAre_6_5G62000.
- 6 H+, proton [chloroplast] + 2 Reduced ferredoxin [chloroplast] + Plastoquinone-9 [chloroplast] => 4 H+, proton [thylakoidLumen] + 2 Oxidized ferredoxin [chloroplast] + Plastoquinol-9 [chloroplast]. ferredoxin---quinone oxidoreductase (H+-translocating); NDH-1L complex; 7.1.1.10 (EC 7.1.1.-), encoded by ATAre_6_5G56420.
- Oxidized ferredoxin + Photon + Reduced plastocyanin => Reduced ferredoxin + Oxidized plastocyanin in the chloroplast. photosystem I (EC 1.97.1.12), encoded by AtCg00340 and AtCg00350 and AtCg00510 and AtCg00630 and AtCg01060 and ATAre_6_1G17160 and ATAre_6_1G36940 and ATAre_6_1G37840 and ATAre_6_1G49680 and ATAre_6_2G20010 and ATAre_6_2G45470 and ATAre_6_3G25220 and ATAre_6_4G12980 and ATAre_6_4G19850 and ATAre_6_5G62000.
- 6 H+, proton [chloroplast] + 2 Reduced ferredoxin [chloroplast] + Plastoquinone-9 [chloroplast] => 4 H+, proton [thylakoidLumen] + 2 Oxidized ferredoxin [chloroplast] + Plastoquinol-9 [chloroplast]. ferredoxin---quinone oxidoreductase (H+-translocating); NDH-1L complex; 7.1.1.10 (EC 7.1.1.-), encoded by ATAre_6_1G24700.
- Oxidized ferredoxin + Photon + Reduced plastocyanin => Reduced ferredoxin + Oxidized plastocyanin in the chloroplast. photosystem I (EC 1.97.1.12), encoded by AtCg00340 and AtCg00350 and AtCg00510 and AtCg00630 and AtCg01060 and ATAre_6_1G17160 and ATAre_6_1G36940 and ATAre_6_1G37840 and ATAre_6_1G47150 and ATAre_6_1G49680 and ATAre_6_2G45470 and ATAre_6_4G12980 and ATAre_6_4G19850 and ATAre_6_4G35910 and ATAre_6_5G62000.
- 6 H+, proton [chloroplast] + 2 Reduced ferredoxin [chloroplast] + Plastoquinone-9 [chloroplast] => 4 H+, proton [thylakoidLumen] + 2 Oxidized ferredoxin [chloroplast] + Plastoquinol-9 [chloroplast]. ferredoxin---quinone oxidoreductase (H+-translocating); NDH-1L complex; 7.1.1.10 (EC 7.1.1.-), encoded by ATAre_6_1G27260.
- Oxidized ferredoxin + Photon + Reduced plastocyanin => Reduced ferredoxin + Oxidized plastocyanin in the chloroplast. photosystem I (EC 1.97.1.12), encoded by AtCg00340 and AtCg00350 and AtCg00510 and AtCg00630 and AtCg01060 and ATAre_6_1G17160 and ATAre_6_1G36940 and ATAre_6_1G37840 and ATAre_6_1G49680 and ATAre_6_2G45470 and ATAre_6_3G25220 and ATAre_6_4G12980 and ATAre_6_4G19850 and ATAre_6_4G35910 and ATAre_6_5G62000.
- 6 H+, proton [chloroplast] + 2 Reduced ferredoxin [chloroplast] + Plastoquinone-9 [chloroplast] => 4 H+, proton [thylakoidLumen] + 2 Oxidized ferredoxin [chloroplast] + Plastoquinol-9 [chloroplast]. ferredoxin---quinone oxidoreductase (H+-translocating); NDH-1L complex; 7.1.1.10 (EC 7.1.1.-), encoded by ATAre_6_1G62690.
- NADPH + 2 Oxidized ferredoxin => NADP+ + H+, proton + 2 Reduced ferredoxin in the chloroplast. Ferredoxin:NADP+ oxidoreductase (reversible) (EC 1.18.1.2), encoded by ATAre_6_1G28410 and ATAre_6_5G64240.
- 6 H+, proton [chloroplast] + 2 Reduced ferredoxin [chloroplast] + Plastoquinone-9 [chloroplast] => 4 H+, proton [thylakoidLumen] + 2 Oxidized ferredoxin [chloroplast] + Plastoquinol-9 [chloroplast]. ferredoxin---quinone oxidoreductase (H+-translocating); NDH-1L complex; 7.1.1.10 (EC 7.1.1.-), encoded by ATAre_6_1G66520.
- 6 H+, proton [chloroplast] + 2 Reduced ferredoxin [chloroplast] + Plastoquinone-9 [chloroplast] => 4 H+, proton [thylakoidLumen] + 2 Oxidized ferredoxin [chloroplast] + Plastoquinol-9 [chloroplast]. ferredoxin---quinone oxidoreductase (H+-translocating); NDH-1L complex; 7.1.1.10 (EC 7.1.1.-), encoded by ATAre_6_2G38150.
- 6 H+, proton [chloroplast] + 2 Reduced ferredoxin [chloroplast] + Plastoquinone-9 [chloroplast] => 4 H+, proton [thylakoidLumen] + 2 Oxidized ferredoxin [chloroplast] + Plastoquinol-9 [chloroplast]. ferredoxin---quinone oxidoreductase (H+-translocating); NDH-1L complex; 7.1.1.10 (EC 7.1.1.-), encoded by ATAre_6_3G10500.
- 6 H+, proton [chloroplast] + 2 Reduced ferredoxin [chloroplast] + Plastoquinone-9 [chloroplast] => 4 H+, proton [thylakoidLumen] + 2 Oxidized ferredoxin [chloroplast] + Plastoquinol-9 [chloroplast]. ferredoxin---quinone oxidoreductase (H+-translocating); NDH-1L complex; 7.1.1.10 (EC 7.1.1.-), encoded by ATAre_6_3G25340.
- 6 H+, proton [chloroplast] + 2 Reduced ferredoxin [chloroplast] + Plastoquinone-9 [chloroplast] => 4 H+, proton [thylakoidLumen] + 2 Oxidized ferredoxin [chloroplast] + Plastoquinol-9 [chloroplast]. ferredoxin---quinone oxidoreductase (H+-translocating); NDH-1L complex; 7.1.1.10 (EC 7.1.1.-), encoded by ATAre_6_4G45010.
- 2 H2O, water [chloroplast] + 4 H+, proton [chloroplast] + 4 Photon [chloroplast] + 2 Plastoquinone-9 [chloroplast] => O2, oxygen [chloroplast] + 4 H+, proton [thylakoidLumen] + 2 Plastoquinol-9 [chloroplast]. photosystem II (EC 1.10.3.9), encoded by AtCg00020 and AtCg00070 and AtCg00080 and AtCg00220 and AtCg00270 and AtCg00280 and AtCg00300 and AtCg00550 and AtCg00560 and AtCg00570 and AtCg00580 and AtCg00680 and AtCg00690 and AtCg00700 and AtCg00710 and ATAre_6_1G15470 and ATAre_6_1G42300 and ATAre_6_1G59830 and ATAre_6_1G70500 and ATAre_6_2G13960 and ATAre_6_2G29400 and ATAre_6_3G30170 and ATAre_6_3G46040 and ATAre_6_4G28260.
- 2 H2O, water [chloroplast] + 4 H+, proton [chloroplast] + 4 Photon [chloroplast] + 2 Plastoquinone-9 [chloroplast] => O2, oxygen [chloroplast] + 4 H+, proton [thylakoidLumen] + 2 Plastoquinol-9 [chloroplast]. photosystem II (EC 1.10.3.9), encoded by AtCg00020 and AtCg00070 and AtCg00080 and AtCg00220 and AtCg00270 and AtCg00280 and AtCg00300 and AtCg00550 and AtCg00560 and AtCg00570 and AtCg00580 and AtCg00680 and AtCg00690 and AtCg00700 and AtCg00710 and ATAre_6_1G15470 and ATAre_6_1G42300 and ATAre_6_1G59830 and ATAre_6_1G70500 and ATAre_6_2G13960 and ATAre_6_2G29400 and ATAre_6_3G30170 and ATAre_6_4G14110 and ATAre_6_5G64600.
- 2 H2O, water [chloroplast] + 4 H+, proton [chloroplast] + 4 Photon [chloroplast] + 2 Plastoquinone-9 [chloroplast] => O2, oxygen [chloroplast] + 4 H+, proton [thylakoidLumen] + 2 Plastoquinol-9 [chloroplast]. photosystem II (EC 1.10.3.9), encoded by AtCg00020 and AtCg00070 and AtCg00080 and AtCg00220 and AtCg00270 and AtCg00280 and AtCg00300 and AtCg00550 and AtCg00560 and AtCg00570 and AtCg00580 and AtCg00680 and AtCg00690 and AtCg00700 and AtCg00710 and ATAre_6_1G15470 and ATAre_6_1G42300 and ATAre_6_1G59830 and ATAre_6_1G70500 and ATAre_6_2G13960 and ATAre_6_2G29400 and ATAre_6_3G30170 and ATAre_6_4G28260 and ATAre_6_5G64600.
- NADP+ + H+, proton + 2 Reduced ferredoxin => NADPH + 2 Oxidized ferredoxin in the chloroplast. Ferredoxin:NADP+ oxidoreductase (EC 1.18.1.2), encoded by ATAre_6_1G28410 and ATAre_6_5G64240.
- H2O, water + Adenosine 5-triphosphate => Adenosine 5-diphosphate + Orthophosphate + H+, proton in the chloroplast. ATP phosphohydrolase (EC 3.6.1.5, 3.6.1.8, 3.6.1.15, 3.6.1.-, 7.1.2.2), encoded by ATAre_6_1G28410 and ATAre_6_5G64240.

Genes: ATAre_6_1G22860, ATAre_6_4G46710, ATAre_6_5G20940, ATAre_6_5G42530, ATAre_6_5G56420, ATAre_6_1G24700, ATAre_6_1G27260, ATAre_6_1G62690, ATAre_6_1G66520, ATAre_6_2G38150, ATAre_6_3G10500, ATAre_6_3G25340, ATAre_6_4G45010, AtCg00020, AtCg00070, AtCg00080, AtCg00220, AtCg00270, AtCg00280, AtCg00300, AtCg00550, AtCg00560, AtCg00570, AtCg00580, AtCg00680, AtCg00690, AtCg00700, AtCg00710, ATAre_6_1G15470, ATAre_6_1G42300, ATAre_6_1G59830, ATAre_6_1G70500, ATAre_6_2G13960, ATAre_6_2G29400, ATAre_6_3G30170, ATAre_6_3G46040, ATAre_6_4G14110, ATAre_6_4G28260, ATAre_6_5G64600, AtCg00340, AtCg00350, AtCg00510, AtCg00630, AtCg01060, ATAre_6_1G12050, ATAre_6_1G17160, ATAre_6_1G36940, ATAre_6_1G37840, ATAre_6_1G47150, ATAre_6_1G49680, ATAre_6_2G20010, ATAre_6_2G45470, ATAre_6_4G19850, ATAre_6_5G62000, ATAre_6_3G25220, ATAre_6_4G35910, ATAre_6_4G12980, ATAre_6_1G28410, ATAre_6_5G64240, ATAre_6_4G13500